. (ModelSEED/MicrobiomeNotebooks): Phenylalanine, tyrosine and tryptophan biosynthesis
Organism: Parabacteroides merdae ATCC 43184
19 reactions and 17 genes.
The model file names no subsystems; reactions are grouped by the subsystem or pathway that their identifiers have in BiGG, VMH, KEGG or MetaCyc, so a group may be only a fragment of its pathway.

1. ATP:shikimate 3-phosphotransferase, EC 2.7.1.71
   ATP + Shikimate => ADP + H+ + 3-phosphoshikimate  (cytosol)
   Genes: JJMMAK_15690

2. Phosphoenolpyruvate:3-phosphoshikimate 5-O-(1-carboxyvinyl)-transferase, EC 2.5.1.19
   Phosphoenolpyruvate + 3-phosphoshikimate <=> Phosphate + 5-O--1-Carboxyvinyl-3-phosphoshikimate  (cytosol)
   Genes: JJMMAK_14060

3. 5-O-(1-Carboxyvinyl)-3-phosphoshikimate phosphate-lyase (chorismate-forming), EC 4.2.3.5
   5-O--1-Carboxyvinyl-3-phosphoshikimate => Phosphate + Chorismate  (cytosol)
   Genes: JJMMAK_11620

4. Chorismate pyruvate-lyase (amino-accepting), EC 4.1.3.27
   L-Glutamine + Chorismate => Pyruvate + L-Glutamate + H+ + Anthranilate  (cytosol)
   Genes: JJMMAK_08370 and JJMMAK_08375

5. N-(5-Phospho-D-ribosyl)anthranilate:pyrophosphate phosphoribosyl-transferase, EC 2.4.2.18
   Anthranilate + PRPP => PPi + H+ + N-5-phosphoribosyl-anthranilate  (cytosol)
   Genes: JJMMAK_08380

6. N-(5-Phospho-beta-D-ribosyl)anthranilate ketol-isomerase, EC 5.3.1.24
   N-5-phosphoribosyl-anthranilate <=> 1-(2-carboxyphenylamino)-1-deoxyribulose 5-phosphate  (cytosol)
   Genes: JJMMAK_08390

7. 1-(2-Carboxyphenylamino)-1-deoxy-D-ribulose-5-phosphate carboxy-lyase(cyclizing), EC 4.1.1.48
   H+ + 1-(2-carboxyphenylamino)-1-deoxyribulose 5-phosphate => H2O + CO2 + Indoleglycerol phosphate  (cytosol)
   Genes: JJMMAK_08385

8. (1S,2R)-1-C-(indol-3-yl)glycerol 3-phosphate D-glyceraldehyde-3-phosphate-lyase, EC 4.1.2.8, 4.2.1.20
   Indoleglycerol phosphate <=> Glyceraldehyde3-phosphate + indol  (cytosol)
   Genes: JJMMAK_08395 and JJMMAK_08365

9. L-serine hydro-lyase (adding indole; L-tryptophan-forming), EC 4.2.1.122, 4.2.1.20
   L-Serine + indol => H2O + L-Tryptophan  (cytosol)
   Genes: JJMMAK_08395 and JJMMAK_08365

10. Chorismate pyruvatemutase, EC 5.4.99.5
   Chorismate => Prephenate  (cytosol)
   Genes: JJMMAK_07310 or JJMMAK_07320

11. Prephenate:NAD+ oxidoreductase(decarboxylating), EC 1.3.1.12
   NAD + Prephenate => NADH + CO2 + p-hydroxyphenylpyruvate  (cytosol)
   Genes: JJMMAK_07325 or JJMMAK_14060

12. Prephenate:NADP+ oxidoreductase(decarboxylating), EC 1.3.1.13
   NADP + Prephenate => NADPH + CO2 + p-hydroxyphenylpyruvate  (cytosol)
   Genes: JJMMAK_07325

13. prephenate hydro-lyase (decarboxylating; phenylpyruvate-forming), EC 4.2.1.51, 4.2.1.91
   H+ + Prephenate => H2O + CO2 + Phenylpyruvate  (cytosol)
   Genes: JJMMAK_07310 or JJMMAK_07320

14. L-arogenate:2-oxoglutarate aminotransferase, EC 2.6.1.57, 2.6.1.78
   Oxaloacetate + Pretyrosine <=> L-Aspartate + Prephenate  (cytosol)
   Genes: JJMMAK_07315

15. chorismate pyruvate-lyase (amino-accepting; anthranilate-forming), EC 4.1.3.27
   NH3 + Chorismate => H2O + Pyruvate + H+ + Anthranilate  (cytosol)
   Genes: JJMMAK_08370 and JJMMAK_08375

16. Shikimate:NADP+ 3-oxidoreductase, EC 1.1.1.25, 1.1.1.282
   NADP + Shikimate <=> NADPH + H+ + 3-Dehydroshikimate  (cytosol)
   Genes: JJMMAK_09180 or JJMMAK_09180

17. Phosphoenolpyruvate:D-erythrose-4-phosphate C-(1-carboxyvinyl)transferase (phosphate hydrolysing, 2-carboxy-2-oxoethyl-forming), EC 2.5.1.54, 4.1.2.15
   H2O + Phosphoenolpyruvate + D-Erythrose4-phosphate => Phosphate + DAHP  (cytosol)
   Genes: JJMMAK_07320

18. 2-Dehydro-3-deoxy-D-arabino-heptonate 7-phosphate phosphate-lyase (cyclyzing), EC 4.2.3.4
   DAHP => Phosphate + 5-Dehydroquinate  (cytosol)
   Genes: JJMMAK_12645

19. 3-Dehydroquinate hydro-lyase, EC 4.2.1.10
   5-Dehydroquinate => H2O + 3-Dehydroshikimate  (cytosol)
   Genes: JJMMAK_12955

Genes: JJMMAK_08395, JJMMAK_08365, JJMMAK_15690, JJMMAK_07325, JJMMAK_14060, JJMMAK_12645, JJMMAK_08370, JJMMAK_08375, JJMMAK_07310, JJMMAK_07320, JJMMAK_09180, JJMMAK_11620, JJMMAK_07315, JJMMAK_08390, JJMMAK_08380, JJMMAK_12955, JJMMAK_08385